One subsystem of agita_genomic (mishakula-group/Dechloromonas_agitata_GSM), a genome-scale metabolic model of an organism or community that the file does not name: 4 reactions and 3 genes.

1. GTP 7,8-8,9-dihydrolase (diphosphate-forming), EC 3.5.4.25
   3 H2O-c0 + GTP-c0 → PPi-c0 + 3 H+-c0 + Formate-c0 + 2,5-Diamino-6-(5'-phosphoribosylamino)-4-pyrimidineone  (cytosol)
   Genes: NZ_KI912532_1_1346040_1344955

2. 2,5-Diamino-6-hydroxy-4-(5-phosphoribosylamino)-pyrimidine 2-aminohydrolase, EC 3.5.4.26
   H2O-c0 + H+-c0 + 2,5-Diamino-6-(5'-phosphoribosylamino)-4-pyrimidineone → NH3-c0 + 5-Amino-6--5-phosphoribosylaminouracil-c0  (cytosol)
   Genes: NZ_KI912532_1_1530982_1532043

3. 5-amino-6-(5-phosphoribitylamino)uracil:NADP+ 1'-oxidoreductase, EC 1.1.1.193
   NADP-c0 + 5-Amino-6--5-phosphoribitylaminouracil-c0 ⇌ H+-c0 + NADPH-c0 + 5-Amino-6--5-phosphoribosylaminouracil-c0  (cytosol)
   Genes: NZ_KI912532_1_1530958_1531923

4. 2,5-diamino-6-ribitylamino-4(3H)-pyrimidinone 5'-phosphate deaminase, EC 3.5.4.26
   H2O-c0 + H+-c0 + 2,5-diamino-6-ribitylamino-4(3H)-pyrimidinone 5'-phosphate → NH3-c0 + 5-Amino-6--5-phosphoribitylaminouracil-c0  (cytosol)
   Genes: NZ_KI912532_1_1530982_1532043

Subsystem: toxoflavin biosynthesis